AGORA2 Acinetobacter baumannii Naval 2: Folate metabolism
Organism: Acinetobacter baumannii Naval 2
24 reactions and 21 genes.

1. 4-amino-4-deoxychorismate synthase, EC 2.6.1.85
   chorismate + L-glutamine => 4-amino-4-deoxychorismate + L-glutamate  (cytosol)
   Genes: 903922.3.1410_21.peg or 903922.3.584_22.peg
   MetaNetX MNXR30623

2. 4-aminobenzoate synthase, EC 4.1.3.38
   4-amino-4-deoxychorismate => 4-Aminobenzoate + proton + Pyruvate  (cytosol)
   Genes: 903922.3.760.peg
   MetaNetX MNXR467

3. dihydropteroate synthase, EC 2.5.1.15
   2-Amino-4-hydroxy-6-hydroxymethyl-7,8-dihydropteridine + 4-Aminobenzoate => Dihydropteroate + Water  (cytosol)
   Genes: ACINNAV2_RS15145
   MetaNetX MNXR1587

4. dihydrofolate synthase, EC 6.3.2.12
   ATP + Dihydropteroate + L-glutamate => ADP + 7,8-Dihydrofolate + proton + hydrogenphosphate  (cytosol)
   Genes: 903922.3.3621_11_19.peg
   MetaNetX MNXR32670

5. dihydrofolate reductase, EC 1.5.1.3
   7,8-Dihydrofolate + Nicotinamide adenine dinucleotide phosphate <=> Folate + Nicotinamide adenine dinucleotide phosphate - reduced  (cytosol)
   Genes: ACINNAV2_RS13275
   MetaNetX MNXR2269

6. Dihydrofolate Reductase, EC 1.5.1.3
   7,8-Dihydrofolate + proton + Nicotinamide adenine dinucleotide phosphate - reduced <=> Nicotinamide adenine dinucleotide phosphate + 5,6,7,8-Tetrahydrofolate  (cytosol)
   Genes: 903922.3.1672_12.peg or 903922.3.2091_12.peg
   Rhea 15012; KEGG R00939; MetaNetX MNXR97401

7. TetrahydrofolateL-glutamate gamma-ligase (ADP-forming), EC 6.3.2.17
   ATP + L-glutamate + 5,6,7,8-Tetrahydrofolate => ADP + proton + hydrogenphosphate + Tetrahydrofolyl-[Glu](2)  (cytosol)
   Genes: 903922.3.3621_11_19.peg
   MetaNetX MNXR82872

8. dihydropteroate synthase, EC 2.5.1.15
   2-Amino-4-hydroxy-6-hydroxymethyl-7,8-dihydropteridine diphosphate + 4-Aminobenzoate => Dihydropteroate + Diphosphate  (cytosol)
   Genes: 903922.3.2054.peg
   MetaNetX MNXR69004

9. Folylpolyglutamate Synthetase (10Fthf), EC 6.3.2.17
   10-Formyltetrahydrofolate + ATP + 4 L-glutamate => 10-formyltetrahydrofolate-[Glu](5) + ADP + 3 Water + proton + hydrogenphosphate  (cytosol)
   Genes: ACINNAV2_RS22895 and ACINNAV2_RS22895
   MetaNetX MNXR81305

10. alkaline phosphatase (Dihydroneopterin), EC 3.1.3.1
   7,8-dihydroneopterin 3-triphosphate(4-) + 3 Water => Dihydroneopterin + 2 proton + 3 hydrogenphosphate  (cytosol)
   Genes: ACINNAV2_RS13245
   MetaNetX MNXR603

11. dihydroneopterin aldolase, EC 4.1.2.25
   Dihydroneopterin => 2-Amino-4-hydroxy-6-hydroxymethyl-7,8-dihydropteridine + glycolaldehyde  (cytosol)
   Genes: 903922.3.2283_7.peg
   MetaNetX MNXR1567

12. 2-amino-4-hydroxy-6-hydroxymethyldihydropteridine diphosphokinase, EC 2.7.6.3
   2-Amino-4-hydroxy-6-hydroxymethyl-7,8-dihydropteridine + ATP => 2-Amino-4-hydroxy-6-hydroxymethyl-7,8-dihydropteridine diphosphate + AMP + proton  (cytosol)
   Genes: 903922.3.2284.peg or 903922.3.939.peg
   MetaNetX MNXR55638

13. Meso-diaminopimelate D-dehydrogenase, EC 1.4.1.16
   meso-2,6-Diaminoheptanedioate + Water + Nicotinamide adenine dinucleotide phosphate <=> proton + L-2-Amino-6-oxopimelate + Nicotinamide adenine dinucleotide phosphate - reduced + Ammonium  (cytosol)
   Genes: 903922.3.689.peg
   MetaNetX MNXR93769

14. Dihydroneopterin triphosphate pyrophosphatase, EC 3.6.1.-
   7,8-dihydroneopterin 3-triphosphate(4-) + Water => Dihydroneopterin monophosphate + proton + Diphosphate  (cytosol)
   MetaNetX MNXR1717

15. Dihydroneopterin monophosphate dephosphorylase, EC 3.6.1.-
   Dihydroneopterin monophosphate + Water => Dihydroneopterin + hydrogenphosphate  (cytosol)
   MetaNetX MNXR1716

16. 5-Formethyltetrahydrofolate Cyclo-Ligase, EC 6.3.3.2
   5-formyltetrahydrofolate(2-) + ATP => ADP + 5,10-Methenyltetrahydrofolate + hydrogenphosphate  (cytosol)
   Genes: ACINNAV2_RS21795
   Rhea 10491; KEGG R02301; MetaNetX MNXR99668

17. Methenyltetrahydrofolate Cyclohydrolase, EC 3.5.4.9
   Water + 5,10-Methenyltetrahydrofolate <=> 10-Formyltetrahydrofolate + proton  (cytosol)
   Genes: ACINNAV2_RS15180 and ACINNAV2_RS15180
   Rhea 23703; KEGG R01655; MetaNetX MNXR101748

18. formyltetrahydrofolate deformylase, EC 3.5.1.10
   10-Formyltetrahydrofolate + Water => Formate + proton + 5,6,7,8-Tetrahydrofolate  (cytosol)
   Genes: ACINNAV2_RS13305
   MetaNetX MNXR2317

19. Methylenetetrahydrofolate Dehydrogenase (NADP), EC 1.5.1.5
   5,10-Methylenetetrahydrofolate + Nicotinamide adenine dinucleotide phosphate <=> 5,10-Methenyltetrahydrofolate + Nicotinamide adenine dinucleotide phosphate - reduced  (cytosol)
   Genes: ACINNAV2_RS15180 and ACINNAV2_RS15180
   Rhea 22815; KEGG R01220; MetaNetX MNXR101749

20. methylenetetrahydrofolate reductase NADPH2, EC 1.5.1.20
   5-Methyltetrahydrofolate + Nicotinamide adenine dinucleotide phosphate <=> 2 proton + 5,10-Methylenetetrahydrofolate + Nicotinamide adenine dinucleotide phosphate - reduced  (cytosol)
   Genes: ACINNAV2_RS23170 or ACINNAV2_RS21240
   MetaNetX MNXR3645

21. GTP 7, 8-8, 9-Dihydrolase, EC 3.5.4.16
   GTP + Water => Formamidopyrimidine nucleoside triphosphate  (cytosol)
   Genes: ACINNAV2_RS12025
   MetaNetX MNXR2834

22. Formamidopyrimidine Nucleoside Triphosphate 7, 8-8, 9-Dihydrolase, EC 3.5.4.16
   Formamidopyrimidine nucleoside triphosphate + Water => 2,5-Diaminopyrimidine nucleoside triphosphate + Formate + proton  (cytosol)
   Genes: ACINNAV2_RS12025
   MetaNetX MNXR85297

23. GTP 7, 8-8, 9-Dihydrolase, EC 3.5.4.16
   2,5-Diaminopyrimidine nucleoside triphosphate => 2,5-Diamino-6-(5-triphosphoryl-3,4-trihydroxy-2-oxopentyl)- amino-4-oxopyrimidine  (cytosol)
   Genes: ACINNAV2_RS12025
   MetaNetX MNXR74388

24. 2-Amino-4-Hydroxy-6- (Erythro-1, 2, 3-Trihydroxypropyl) Dihydropteridine Triphosphate 7, 8-8, 9-Dihydrolase, EC 3.5.4.16
   7,8-dihydroneopterin 3-triphosphate(4-) + Water => 2,5-Diamino-6-(5-triphosphoryl-3,4-trihydroxy-2-oxopentyl)- amino-4-oxopyrimidine  (cytosol)
   Genes: ACINNAV2_RS12025
   MetaNetX MNXR74304